AGORA2 Escherichia coli 180050, a genome-scale metabolic model of Escherichia coli 180050: subsystems with one or two reactions

Zeatin biosynthesis
- ATP + Dimethylallyl diphosphate + proton <=> Isopentenyladenosine-5-triphosphate + Diphosphate in the cytosol. 2-Isopentenyl-diphosphate:ATP delta2-isopentenyltransferase, encoded by EC180050_RS18100 or WP_000764731.1.
- ADP + Dimethylallyl diphosphate + proton <=> Isopnetenyladenosine-5-diphosphate + Diphosphate in the cytosol. 2-Isopentenyl-diphosphate:ADP delta2-isopentenyltransferase, encoded by WP_000764731.1 or EC180050_RS18100.

Toluene degradation
- (Hydroxymethylphenyl)succinyl-CoA + Nicotinamide adenine dinucleotide <=> Benzoylsuccinyl-CoA + proton + Nicotinamide adenine dinucleotide - reduced in the cytosol. (3S)-3-Hydroxyacyl-CoA:NAD+ oxidoreductase, encoded by EC180050_RS21580 or EC180050_RS13550.
- 4-Methylmuconolactone <=> 3-Methylmuconolactone in the cytosol. 4-Carboxymethyl-4-methylbut-2-en-1,4-olide methylmutase, encoded by WP_001485589.1.

Carbon fixation pathways in prokaryotes
- 3-hydroxypropanoyl-CoA(4-) <=> Water + acryloyl-CoA(4-) in the cytosol. 3-Hydroxypropionyl-CoA hydro-lyase, encoded by (EC180050_RS13550 or EC180050_RS21580) or (WP_001069486.1 or EC180050_RS10975).

Glycine, serine and threonine metabolism
- 2-Aminobut-2-enoate + Water <=> 2-Oxobutanoate + Ammonium in the cytosol. 2-Aminobut-2-enoate aminohydrolase (spontaneous), encoded by EC180050_RS11380.

Ether lipid metabolism
- Acyl coenzyme A + 1-Alkenylglycerophosphocholine <=> Choline plasmalogen + Coenzyme A + proton in the cytosol. Acyl-CoA:1-O-alk-1-enyl-glycero-3-phosphocholine 2-O-acyltransferase, encoded by WP_001213837.1.

Atrazine degradation
- Biuret + Water <=> Allophanate + Ammonium in the cytosol. biuret amidohydrolase, encoded by EC180050_RS18650 or WP_000114984.1.
- Biuret + Water + proton <=> Carbon dioxide + Ammonium + Urea in the cytosol. Biuret amidohydrolase, encoded by WP_000114984.1 or EC180050_RS18650.

Transport, extracellular
- Benzamide [extracellular space] <=> Benzamide [periplasm]. Benzamide diffusion extracellular to periplasm, no gene assigned.

C5-branched dibasic acid metabolism
- (3S)-Citryl-CoA <=> Acetyl-CoA + proton + Oxaloacetate in the cytosol. (3S)-citryl-CoA oxaloacetate-lyase (acetyl-CoA-forming), encoded by WP_000478709.1 or EC180050_RS06550.

Oxidative phosphorylation
- 2 Ferrocytochrome C + Hydrogen peroxide + 2 proton => 2 Ferricytochrome c + 2 Water in the cytosol. Cytochrome c peroxidase (EC 1.11.1.5), encoded by WP_000784827.1.
- Water + Diphosphate => proton + 2 hydrogenphosphate in the cytosol. Inorganic Diphosphatase (EC 3.6.1.1), encoded by WP_001691321.1 or EC180050_RS23660.

Steroid metabolism
- 25(S)-trihydroxycoprostanoyl-CoA + Nicotinamide adenine dinucleotide <=> 3a,7a-Dihydroxy-5b-24-oxocholestanoyl-CoA + proton + Nicotinamide adenine dinucleotide - reduced in the cytosol. 3alpha,7alpha,24-trihydroxy-5beta-cholestanoyl-CoA oxidoreductase (NAD), encoded by EC180050_RS13550 or EC180050_RS21580.
- 11-deoxycorticosterone <=> 20-Hydroxy-3-oxopregn-4-en-21-al in the cytosol. 11-Deoxycorticosterone ketol-isomerase, encoded by WP_001742168.1 or EC180050_RS15815.

Biosynthesis of siderophore group nonribosomal peptides
- Water + Isochorismate => 2,3-Dihydro-2,3-dihydroxybenzoate + Pyruvate in the cytosol. isochorismatase (EC 3.3.2.1), encoded by EC180050_RS03555.
- 2,3-Dihydro-2,3-dihydroxybenzoate + Nicotinamide adenine dinucleotide <=> 2,3-Dihydroxybenzoate + proton + Nicotinamide adenine dinucleotide - reduced in the cytosol. 2,3-dihydro-2,3-dihydroxybenzoate dehydrogenase (EC 1.3.1.28), encoded by EC180050_RS03560.

Nicotine degradation
- 2,3-Dimethylmalate <=> Propionate + Pyruvate in the cytosol. 2,3-Dimethylmalate pyruvate-lyase, encoded by WP_000639996.1.

Diterpenoid biosynthesis
- 2-Oxoglutarate + Gibberellin A9 + O2 <=> Carbon dioxide + Gibberellin A4 + Succinate in the cytosol. (Gibberellin-9),2-oxoglutarate:oxygen oxidoreductase (3beta-hydroxylating), encoded by WP_000004027.1.
- 2-Oxoglutarate + Gibberellin 20 + O2 => Carbon dioxide + Gibberellin 1 + Succinate in the cytosol. (Gibberellin-20),2-oxoglutarate:oxygen oxidoreductase (3beta-hydroxylating), encoded by WP_000004027.1.

Heparan sulfate degradation
- Water + Lactulose => D-Fructose + D-Galactose in the cytosol. B-galactosidase (Lactulose), encoded by 1116103.3.462_12.peg.

tRNA Charging
- L-Glutamyl-tRNA(Glu) + proton + Nicotinamide adenine dinucleotide phosphate - reduced => L-Glutamate 1-semialdehyde + Nicotinamide adenine dinucleotide phosphate + tRNA (Glu) in the cytosol. glutamyl-tRNA reductase (EC 1.2.1.70), encoded by WP_001295619.1 or EC180050_RS07165.
- ATP + L-glutamate + tRNA (Glu) => AMP + L-Glutamyl-tRNA(Glu) + Diphosphate in the cytosol. Glutamyl-tRNA synthetase (EC 6.1.1.17), encoded by EC180050_RS13780.

Glycosphingolipid metabolism
- gibberellin A1(1-) + Water => GA2 + D-Galactose in the cytosol. Beta-Galactosidase (EC 3.2.1.23), encoded by WP_001741284.1 or EC180050_RS02355.

Arachidonic acid metabolism
- 5(S)-HPETE(1-) + 2 Reduced glutathione => 5(S)-HETE + Oxidized glutathione + Water in the cytosol. Glutathione Peroxidase (EC 1.11.1.9), encoded by EC180050_RS10040 or WP_001154183.1.

Bile acid synthesis
- 3a,7a-Dihydroxy-5b-24-oxocholestanoyl-CoA + Coenzyme A => chenodeoxycholoyl coenzyme a + Propanoyl-CoA in the cytosol. Propanoyl Coenzyme A C-Acyltransferase cytosolic, encoded by WP_024167972.1 or EC180050_RS02345.
- Nicotinamide adenine dinucleotide + 5beta-cholestane-3alpha,7alpha,26-triol <=> proton + Nicotinamide adenine dinucleotide - reduced + 3alpha,7alpha-dihydroxy-5beta-cholestan-26-al in the cytosol. Alcohol Dehydrogenase Bile Acid Biosynthesis, encoded by EC180050_RS23840 or EC180050_RS02260 or EC180050_RS08520 or EC180050_RS07330 or EC180050_RS21745 or EC180050_RS26610.

Histone phosphorylation
- Protein serine <=> [Protein]-D-serine in the cytosol. [Protein]-L-serine epimerase, encoded by WP_000201820.1 or EC180050_RS22270.
- ATP + Protein histidine => ADP + proton + Protein N-pros-phosphohistidine in the cytosol. ATP:protein-L-histidine N(pi)-phosphotransferase, encoded by EC180050_RS17785 or WP_001661549.1 or EC180050_RS13330.

Limonene and pinene degradation
- cis-2-Methyl-5-isopropylhexa-2,5-dienal + Water + Nicotinamide adenine dinucleotide <=> cis-2-Methyl-5-isopropylhexa-2,5-dienoic acid + 2 proton + Nicotinamide adenine dinucleotide - reduced in the cytosol. cis-2-Methyl-5-isopropylhexa-2,5-dienal dehydrogenase, encoded by EC180050_RS19395 or WP_001742045.1 or WP_000799956.1.
- Water + Nicotinamide adenine dinucleotide + trans-2-Methyl-5-isopropylhexa-2,5-dienal <=> 2 proton + Nicotinamide adenine dinucleotide - reduced + trans-2-Methyl-5-isopropylhexa-2,5-dienoic acid in the cytosol. trans-2-Methyl-5-isopropylhexa-2,5-dienal dehydrogenase, encoded by WP_000799956.1 or WP_001742045.1 or EC180050_RS19395.

Naphthalene degradation
- 2-Methylnaphthalene + Fumarate => Naphthyl-2-methyl-succinic acid in the cytosol. Spore photoproduct lyase (EC 4.1.99.-), encoded by WP_001076997.1.
- Naphthyl-2-methyl-succinic acid + Succinyl-CoA <=> Naphthyl-2-methyl-succinyl-CoA + Succinate in the cytosol. Acetyl-CoA:acetoacetyl-CoA transferase, alpha subunit (EC 2.8.3.8) (EC 2.8.3.-), encoded by EC180050_RS12960 and EC180050_RS12965.

D-Arginine and D-ornithine metabolism
- Ornithine <=> D-ornithinium(1+) in the cytosol. Ornithine racemase, encoded by EC180050_RS13550 or EC180050_RS21580.

Cyanoamino acid metabolism
- (Z)-Phenylacetaldehyde oxime <=> Benzyl cyanide + Water in the cytosol. (Z)-phenylacetaldehyde-oxime hydro-lyase, encoded by WP_001742359.1 or EC180050_RS07060 or EC180050_RS22720.

CoA catabolism
- Water + pantetheine => cysteaminium + (R)-Pantothenate in the cytosol. (R)-Pantetheine Amidohydrolase (EC 3.5.1.92), encoded by EC180050_RS10235 or WP_000368506.1.
- N-[(R)-pantothenoyl]-L-cysteinate + ATP <=> N-((R)-4-Phosphopantothenoyl)-L-cysteine + ADP + proton in the cytosol. ATP:Pantothenate 4-Phosphotransferase (EC 2.7.1.33), encoded by EC180050_RS22440.

Lipoate metabolism
- ATP + Lipoate <=> lipoyl-AMP(1-) + Diphosphate in the cytosol. RE1944 (EC 2.3.1.65), encoded by EC180050_RS24385 or EC180050_RS24390.

Carbon fixation in photosynthetic organisms
- Water + Sedoheptulose 1,7-bisphosphate => hydrogenphosphate + Sedoheptulose 7-phosphate in the cytosol. Sedoheptulose 1,7-bisphosphate 1-phosphohydrolase, encoded by EC180050_RS11985.

Isoquinoline alkaloid biosynthesis
- S-Adenosyl-L-methionine + Phospholipid olefinic fatty acid <=> S-Adenosyl-L-homocysteine + proton + Phospholipid methylene fatty acid in the cytosol. S-Adenosyl-L-methionine:unsaturated-phospholipid methyltransferase, encoded by EC180050_RS21525.

Selenoamino acid metabolism
- ATP + Water + Selenide => AMP + hydrogenphosphate + Selenophosphate in the cytosol. Selenophosphate Synthase (EC 2.7.9.3), encoded by EC180050_RS10335 or WP_000371928.1.